Pathway: Purine metabolism - Francisella tularensis subsp. holarctica VT68
KEGG pathway ftv00230
Organism: Francisella tularensis subsp. holarctica VT68 (Prokaryotes > Bacteria > other Gammaproteobacteria > Francisella)
The steps and any description are KEGG's general ones. This genome's genes are matched to them by orthology.
Class: Metabolism > Nucleotide metabolism

[De novo purine biosynthesis, PRPP + glutamine => IMP (module M00048, complete in this genome)]
(1) 5-Phospho-alpha-D-ribose 1-diphosphate + L-Glutamine => 5-Phosphoribosylamine. 5-Phosphoribosylamine + Diphosphate + L-Glutamate <=> L-Glutamine + 5-Phospho-alpha-D-ribose 1-diphosphate + H2O (R01072, EC 2.4.2.14). Catalysed by amidophosphoribosyltransferase: purF (CH67_131).
(2) 5-Phosphoribosylamine => 5'-Phosphoribosylglycinamide. ATP + 5-Phosphoribosylamine + Glycine <=> ADP + Orthophosphate + 5'-Phosphoribosylglycinamide (R04144, EC 6.3.4.13). Catalysed by fusion protein PurCD: purD (CH67_686).
(3) 5'-Phosphoribosylglycinamide => 5'-Phosphoribosyl-N-formylglycinamide. 10-Formyltetrahydrofolate + 5'-Phosphoribosylglycinamide <=> Tetrahydrofolate + 5'-Phosphoribosyl-N-formylglycinamide (R04325, EC 2.1.2.2). Catalysed by phosphoribosylglycinamide formyltransferase 1: purN (CH67_687). Alternatively: Formate + ATP + 5'-Phosphoribosylglycinamide <=> ADP + Orthophosphate + 5'-Phosphoribosyl-N-formylglycinamide (R06974, EC 6.3.1.21). Catalysed by phosphoribosylglycinamide formyltransferase 2: purT (CH67_349).
(4) 5'-Phosphoribosyl-N-formylglycinamide => 2-(Formamido)-N1-(5'-phosphoribosyl)acetamidine. ATP + 5'-Phosphoribosyl-N-formylglycinamide + L-Glutamine + H2O <=> ADP + Orthophosphate + 2-(Formamido)-N1-(5'-phosphoribosyl)acetamidine + L-Glutamate (R04463, EC 6.3.5.3). Catalysed by phosphoribosylformylglycinamidine synthase: purL (CH67_130).
(5) 2-(Formamido)-N1-(5'-phosphoribosyl)acetamidine => Aminoimidazole ribotide. ATP + 2-(Formamido)-N1-(5'-phosphoribosyl)acetamidine <=> ADP + Orthophosphate + Aminoimidazole ribotide (R04208, EC 6.3.3.1). Catalysed by phosphoribosylformylglycinamidine cyclo-ligase: purM (CH67_685).
(6) Aminoimidazole ribotide => 5-Carboxyamino-1-(5-phospho-D-ribosyl)imidazole. ATP + Aminoimidazole ribotide + HCO3- <=> ADP + Orthophosphate + 5-Carboxyamino-1-(5-phospho-D-ribosyl)imidazole (R07404, EC 6.3.4.18). Catalysed by 5-(carboxyamino)imidazole ribonucleotide synthase: purK (CH67_690).
(7) 5-Carboxyamino-1-(5-phospho-D-ribosyl)imidazole <=> 1-(5-Phospho-D-ribosyl)-5-amino-4-imidazolecarboxylate (R07405, EC 5.4.99.18). Catalysed by 5-(carboxyamino)imidazole ribonucleotide mutase: purE (CH67_688).
(8) 1-(5-Phospho-D-ribosyl)-5-amino-4-imidazolecarboxylate <=> 1-(5'-Phosphoribosyl)-5-amino-4-(N-succinocarboxamide)-imidazole. ATP + 1-(5-Phospho-D-ribosyl)-5-amino-4-imidazolecarboxylate + L-Aspartate <=> ADP + Orthophosphate + 1-(5'-Phosphoribosyl)-5-amino-4-(N-succinocarboxamide)-imidazole (R04591, EC 6.3.2.6). Catalysed by fusion protein PurCD: purD.
(9) 1-(5'-Phosphoribosyl)-5-amino-4-(N-succinocarboxamide)-imidazole <=> 1-(5'-Phosphoribosyl)-5-amino-4-imidazolecarboxamide. 1-(5'-Phosphoribosyl)-5-amino-4-(N-succinocarboxamide)-imidazole <=> Fumarate + 1-(5'-Phosphoribosyl)-5-amino-4-imidazolecarboxamide (R04559, EC 4.3.2.2). Catalysed by adenylosuccinate lyase: purB (CH67_120).
(10) 1-(5'-Phosphoribosyl)-5-amino-4-imidazolecarboxamide => 1-(5'-Phosphoribosyl)-5-formamido-4-imidazolecarboxamide. 10-Formyltetrahydrofolate + 1-(5'-Phosphoribosyl)-5-amino-4-imidazolecarboxamide <=> Tetrahydrofolate + 1-(5'-Phosphoribosyl)-5-formamido-4-imidazolecarboxamide (R04560, EC 2.1.2.3). Catalysed by phosphoribosylaminoimidazolecarboxamide formyltransferase / IMP cyclohydrolase: purH (CH67_203).
(11) 1-(5'-Phosphoribosyl)-5-formamido-4-imidazolecarboxamide <=> IMP. IMP + H2O <=> 1-(5'-Phosphoribosyl)-5-formamido-4-imidazolecarboxamide (R01127, EC 3.5.4.10). Catalysed by phosphoribosylaminoimidazolecarboxamide formyltransferase / IMP cyclohydrolase: purH.

[Guanine ribonucleotide biosynthesis, IMP => GDP,GTP (module M00050, complete in this genome)]
(1) IMP => Xanthosine 5'-phosphate. IMP + NAD+ + H2O <=> Xanthosine 5'-phosphate + NADH + H+ (R01130, EC 1.1.1.205). Catalysed by IMP dehydrogenase: guaB (CH67_1874).
(2) Xanthosine 5'-phosphate => GMP. ATP + Xanthosine 5'-phosphate + Ammonia <=> AMP + Diphosphate + GMP (R01230, EC 6.3.5.2). Catalysed by GMP synthase (glutamine-hydrolysing): guaA (CH67_1416). Alternatively: ATP + Xanthosine 5'-phosphate + L-Glutamine + H2O <=> AMP + Diphosphate + GMP + L-Glutamate (R01231, EC 6.3.5.2). Catalysed by GMP synthase (glutamine-hydrolysing): guaA.
(3) GMP <=> GDP. ATP + GMP <=> ADP + GDP (R00332, EC 2.7.4.8). Catalysed by guanylate kinase: gmk (CH67_1781).
(4) GDP <=> GTP. ATP + GDP <=> ADP + GTP (R00330, EC 2.7.4.6). Catalysed by nucleoside-diphosphate kinase: ndk (CH67_1687).

[Adenine ribonucleotide biosynthesis, IMP => ADP,ATP (module M00049, complete in this genome)]
(1) IMP => N6-(1,2-Dicarboxyethyl)-AMP. GTP + IMP + L-Aspartate <=> GDP + Orthophosphate + N6-(1,2-Dicarboxyethyl)-AMP (R01135, EC 6.3.4.4). Catalysed by adenylosuccinate synthase: purA (CH67_204).
(2) N6-(1,2-Dicarboxyethyl)-AMP => AMP. N6-(1,2-Dicarboxyethyl)-AMP <=> Fumarate + AMP (R01083, EC 4.3.2.2). Catalysed by adenylosuccinate lyase: purB.
(3) AMP <=> ADP. ATP + AMP <=> 2 ADP (R00127, EC 2.7.4.3). Catalysed by adenylate kinase: CH67_1127.
(4) ADP <=> ATP. ATP + NDP <=> ADP + Nucleoside triphosphate (R00331, EC 2.7.4.6). Catalysed by nucleoside-diphosphate kinase: ndk.

[Deoxyribonucleotide biosynthesis, ADP/GDP/CDP/UDP => dATP/dGTP/dCTP/dUTP (module M00053, complete in this genome)]
(1) ADP => dADP. dADP + Thioredoxin disulfide + H2O <=> Thioredoxin + ADP (R02017, EC 1.17.4.1). Catalysed by ribonucleoside-diphosphate reductase alpha chain: CH67_1326; ribonucleoside-diphosphate reductase beta chain: CH67_1323.
(2) dADP <=> dATP. ATP + dADP <=> ADP + dATP (R01137, EC 2.7.4.6). Catalysed by nucleoside-diphosphate kinase: ndk.
(3) New starting compound: GDP => dGDP. dGDP + Thioredoxin disulfide + H2O <=> GDP + Thioredoxin (R02019, EC 1.17.4.1). Catalysed by ribonucleoside-diphosphate reductase alpha chain: CH67_1326; ribonucleoside-diphosphate reductase beta chain: CH67_1323.
(4) dGDP <=> dGTP. ATP + dGDP <=> ADP + dGTP (R01857, EC 2.7.4.6). Catalysed by nucleoside-diphosphate kinase: ndk.
(5) New starting compound: CDP => dCDP. dCDP + Thioredoxin disulfide + H2O <=> Thioredoxin + CDP (R02024, EC 1.17.4.1). Catalysed by ribonucleoside-diphosphate reductase alpha chain: CH67_1326; ribonucleoside-diphosphate reductase beta chain: CH67_1323.
(6) dCDP => dCTP. ATP + dCDP <=> ADP + dCTP (R02326, EC 2.7.4.6). Catalysed by nucleoside-diphosphate kinase: ndk.
(7) New starting compound: UDP => dUDP. dUDP + Thioredoxin disulfide + H2O <=> Thioredoxin + UDP (R02018, EC 1.17.4.1). Catalysed by ribonucleoside-diphosphate reductase alpha chain: CH67_1326; ribonucleoside-diphosphate reductase beta chain: CH67_1323.
(8) dUDP => dUTP. ATP + dUDP <=> ADP + dUTP (R02331, EC 2.7.4.6). Catalysed by nucleoside-diphosphate kinase: ndk.

[Further reactions]
* Adenosine => Inosine. Adenosine + H2O <=> Inosine + Ammonia (R01560, EC 3.5.4.4). Catalysed by adenosine deaminase: CH67_1776; purine-nucleoside/S-methyl-5'-thioadenosine phosphorylase / adenosine deaminase: CH67_1213.
* Inosine <=> Hypoxanthine. Inosine + Orthophosphate <=> Hypoxanthine + alpha-D-Ribose 1-phosphate (R01863, EC 2.4.2.1). Catalysed by purine-nucleoside phosphorylase: deoD (CH67_1859); purine-nucleoside/S-methyl-5'-thioadenosine phosphorylase / adenosine deaminase: CH67_1213.
* Guanosine <=> Guanine. Guanosine + Orthophosphate <=> Guanine + alpha-D-Ribose 1-phosphate (R02147, EC 2.4.2.1). Catalysed by purine-nucleoside phosphorylase: deoD; purine-nucleoside/S-methyl-5'-thioadenosine phosphorylase / adenosine deaminase: CH67_1213.
* D-Ribose 5-phosphate => 5-Phospho-alpha-D-ribose 1-diphosphate. ATP + D-Ribose 5-phosphate <=> AMP + 5-Phospho-alpha-D-ribose 1-diphosphate (R01049, EC 2.7.6.1). Catalysed by ribose-phosphate pyrophosphokinase: prs (CH67_1286).
* 1-(5'-Phosphoribosyl)-5-amino-4-imidazolecarboxamide <=> 5-Amino-4-imidazolecarboxyamide. 1-(5'-Phosphoribosyl)-5-amino-4-imidazolecarboxamide + Diphosphate <=> 5-Amino-4-imidazolecarboxyamide + 5-Phospho-alpha-D-ribose 1-diphosphate (R04378, EC 2.4.2.7). Catalysed by adenine phosphoribosyltransferase: apt (CH67_51).
* Adenine => Hypoxanthine. Adenine + H2O <=> Hypoxanthine + Ammonia (R01244, EC 3.5.4.2). Catalysed by adenine deaminase: add (CH67_1644).
* Hypoxanthine => IMP. IMP + Diphosphate <=> Hypoxanthine + 5-Phospho-alpha-D-ribose 1-diphosphate (R01132, EC 2.4.2.8). Catalysed by hypoxanthine phosphoribosyltransferase: hpt (CH67_205).
* Adenine <=> Deoxyadenosine. Deoxyadenosine + Orthophosphate <=> Adenine + 2-Deoxy-D-ribose 1-phosphate (R02557, EC 2.4.2.1). Catalysed by purine-nucleoside phosphorylase: deoD.
* dAMP <=> dADP. ATP + dAMP <=> ADP + dADP (R01547, EC 2.7.4.3). Catalysed by adenylate kinase: CH67_1127.
* Deoxyadenosine => Deoxyinosine. Deoxyadenosine + H2O <=> Deoxyinosine + Ammonia (R02556, EC 3.5.4.4). Catalysed by adenosine deaminase: CH67_1776.
* Deoxyinosine <=> Hypoxanthine. Deoxyinosine + Orthophosphate <=> Hypoxanthine + 2-Deoxy-D-ribose 1-phosphate (R02748, EC 2.4.2.1). Catalysed by purine-nucleoside phosphorylase: deoD.
* AMP <=> Adenine. AMP + Diphosphate <=> Adenine + 5-Phospho-alpha-D-ribose 1-diphosphate (R00190, EC 2.4.2.7). Catalysed by adenine phosphoribosyltransferase: apt.
* Adenosine <=> Adenine. Adenosine + Orthophosphate <=> Adenine + alpha-D-Ribose 1-phosphate (R01561, EC 2.4.2.1). Catalysed by purine-nucleoside phosphorylase: deoD; purine-nucleoside/S-methyl-5'-thioadenosine phosphorylase / adenosine deaminase: CH67_1213.
* Xanthine => Xanthosine 5'-phosphate. Xanthosine 5'-phosphate + Diphosphate <=> Xanthine + 5-Phospho-alpha-D-ribose 1-diphosphate (R02142, EC 2.4.2.8). Catalysed by hypoxanthine phosphoribosyltransferase: hpt.
* Xanthosine <=> Xanthine. Xanthosine + Orthophosphate <=> Xanthine + alpha-D-Ribose 1-phosphate (R02297, EC 2.4.2.1). Catalysed by purine-nucleoside phosphorylase: deoD.
* P1,P4-Bis(5'-adenosyl)tetraphosphate => ADP. P1,P4-Bis(5'-adenosyl)tetraphosphate + H2O <=> 2 ADP (R00125, EC 3.6.1.41). Catalysed by bis(5'-nucleosyl)-tetraphosphatase (symmetrical): apaH (CH67_1995).
* Guanine => GMP. GMP + Diphosphate <=> Guanine + 5-Phospho-alpha-D-ribose 1-diphosphate (R01229, EC 2.4.2.8). Catalysed by hypoxanthine phosphoribosyltransferase: hpt.
* dGTP => dGMP. dGTP + H2O <=> dGMP + Diphosphate (R01855, EC 3.6.1.-). Catalysed by XTP/dITP diphosphohydrolase: rdgB (CH67_859).
* dGMP <=> dGDP. ATP + dGMP <=> ADP + dGDP (R02090, EC 2.7.4.8). Catalysed by guanylate kinase: gmk.
* N6-Succino-2-amino-2'-deoxyadenylate => dZMP. N6-Succino-2-amino-2'-deoxyadenylate <=> dZMP + Fumarate (R12851, EC 4.3.2.2). Catalysed by adenylosuccinate lyase: purB.
* dZMP => dZDP. dZMP + ATP <=> dZDP + ADP (R12852, EC 2.7.4.8). Catalysed by guanylate kinase: gmk.
* dZDP => dZTP. dZDP + ATP <=> dZTP + ADP (R12853, EC 2.7.4.6). Catalysed by nucleoside-diphosphate kinase: ndk.
* Deoxyguanosine <=> Guanine. Deoxyguanosine + Orthophosphate <=> Guanine + 2-Deoxy-D-ribose 1-phosphate (R01969, EC 2.4.2.1). Catalysed by purine-nucleoside phosphorylase: deoD.
* dGTP => Deoxyguanosine. dGTP + H2O <=> Deoxyguanosine + Triphosphate (R01856, EC 3.1.5.1). Catalysed by dGTPase: dgt (CH67_1899).
* GTP => Guanosine 3'-diphosphate 5'-triphosphate. ATP + GTP <=> AMP + Guanosine 3'-diphosphate 5'-triphosphate (R00429, EC 2.7.6.5). Catalysed by GTP pyrophosphokinase: CH67_567; GTP diphosphokinase / guanosine-3',5'-bis(diphosphate) 3'-diphosphatase: CH67_1806.
* Guanosine 3'-diphosphate 5'-triphosphate <=> Guanosine 3',5'-bis(diphosphate). Guanosine 3'-diphosphate 5'-triphosphate + H2O <=> Guanosine 3',5'-bis(diphosphate) + Orthophosphate (R03409, EC 3.6.1.11, 3.6.1.40). Catalysed by exopolyphosphatase / guanosine-5'-triphosphate,3'-diphosphate pyrophosphatase: CH67_927.
* Guanosine 3',5'-bis(diphosphate) <=> GDP. Guanosine 3',5'-bis(diphosphate) + H2O <=> GDP + Diphosphate (R00336, EC 3.1.7.2). Catalysed by GTP diphosphokinase / guanosine-3',5'-bis(diphosphate) 3'-diphosphatase: CH67_1806.
* IDP <=> ITP. ATP + IDP <=> ADP + ITP (R00722, EC 2.7.4.6). Catalysed by nucleoside-diphosphate kinase: ndk.
* ITP => IMP. ITP + H2O <=> IMP + Diphosphate (R00720, EC 3.6.1.66). Catalysed by XTP/dITP diphosphohydrolase: rdgB.
* alpha-D-Ribose 1-phosphate <=> D-Ribose 5-phosphate (R01057, EC 5.4.2.2, 5.4.2.7). Catalysed by phosphoglucomutase: CH67_785; phosphopentomutase: deoB (CH67_2070).
* XTP => Xanthosine 5'-phosphate. XTP + H2O <=> Xanthosine 5'-phosphate + Diphosphate (R02720, EC 3.6.1.66). Catalysed by XTP/dITP diphosphohydrolase: rdgB.
* dIDP <=> dITP. ATP + dIDP <=> ADP + dITP (R03530, EC 2.7.4.6). Catalysed by nucleoside-diphosphate kinase: ndk.
* dITP => 2'-Deoxyinosine 5'-phosphate. dITP + H2O <=> 2'-Deoxyinosine 5'-phosphate + Diphosphate (R03531, EC 3.6.1.66). Catalysed by XTP/dITP diphosphohydrolase: rdgB.
* Sulfate => Adenylyl sulfate. ATP + Sulfate <=> Diphosphate + Adenylyl sulfate (R00529, EC 2.7.7.4). Catalysed by sulfate adenylyltransferase subunit 1: cysN (CH67_1380).
* Adenylyl sulfate => 3'-Phosphoadenylyl sulfate. ATP + Adenylyl sulfate <=> ADP + 3'-Phosphoadenylyl sulfate (R00509, EC 2.7.1.25). Catalysed by adenylylsulfate kinase: cysC (CH67_1382).

[Modules complete in this genome]
* De novo purine biosynthesis, PRPP + glutamine => IMP (M00048)
* Adenine ribonucleotide biosynthesis, IMP => ADP,ATP (M00049)
* Guanine ribonucleotide biosynthesis, IMP => GDP,GTP (M00050)
* Deoxyribonucleotide biosynthesis, ADP/GDP/CDP/UDP => dATP/dGTP/dCTP/dUTP (M00053)
* PRPP biosynthesis, ribose-5P => PRPP (M00005)
